Fatty acid synthesis in Cutibacterium acnes HL013PA1
Subsystem of AGORA2 Cutibacterium acnes HL013PA1, a genome-scale metabolic model of Cutibacterium acnes HL013PA1, version 2.01. It holds 117 reactions and 10 genes.

reaction | equation | compartment | EC | gene rule | PMID
3OAS2M3: 2-methylpropionyl-ACPmalonyl-[acyl-carrier-protein] C-acyltransferase (decarboxylating) | 2-methylpropionyl-ACP,isobutyryl-ACP + proton + Malonyl-[acyl-carrier protein] -> 4-methyl-3-oxo-pentanoyl-ACP + acyl carrier protein + Carbon dioxide | cytosol | 2.3.1.41 | HMPREF9567_RS05380 and HMPREF9567_RS05370 | -
3OAR4M5: 4-methyl-3-oxo-pentanoyl-ACPNADP+ oxidoreductase | 4-methyl-3-oxo-pentanoyl-ACP + proton + Nicotinamide adenine dinucleotide phosphate - reduced <-> 4-methyl-3-hydroxy-pentanoyl-ACP + Nicotinamide adenine dinucleotide phosphate | cytosol | 1.1.1.100 | HMPREF9567_RS00425 or HMPREF9567_RS08970 or HMPREF9567_RS02255 | -
3OAS3M4: 3-methylbutanoyl-ACPmalonyl-[acyl-carrier-protein] C-acyltransferase (decarboxylating) | 3-methylbutanoyl-ACP,isovaleryl-ACP + proton + Malonyl-[acyl-carrier protein] -> 5-methyl-3-oxo-hexanoyl-ACP + acyl carrier protein + Carbon dioxide | cytosol | 2.3.1.41 | HMPREF9567_RS05380 and HMPREF9567_RS05370 | -
3OAR5M6: 5-methyl-3-oxo-hexanoyl-ACPNADP+ oxidoreductase | 5-methyl-3-oxo-hexanoyl-ACP + proton + Nicotinamide adenine dinucleotide phosphate - reduced <-> 5-methyl-3-hydroxy-hexanoyl-ACP + Nicotinamide adenine dinucleotide phosphate | cytosol | 1.1.1.100 | HMPREF9567_RS08970 or HMPREF9567_RS00425 or HMPREF9567_RS02255 | -
3HAD5M6: 5-methyl-3-hydroxy-hexanoyl-ACP hydro-lyase | 5-methyl-3-hydroxy-hexanoyl-ACP -> 5-methyl-trans-hex-2-enoyl-ACP + Water | cytosol | 4.2.1.59 | - | -
EAR5M6x: 5-methyl-trans-hex-2-enoyl-ACPNAD+ oxidoreductase (A-specific) | 5-methyl-trans-hex-2-enoyl-ACP + proton + Nicotinamide adenine dinucleotide - reduced -> 5-methyl-hexanoyl-ACP + Nicotinamide adenine dinucleotide | cytosol | 1.3.1.9 | HMPREF9567_RS02250 | -
3OAS5M6: 5-methyl-hexanoyl-ACPmalonyl-[acyl-carrier-protein] C-acyltransferase (decarboxylating) | 5-methyl-hexanoyl-ACP + proton + Malonyl-[acyl-carrier protein] -> 7-methyl-3-oxo-octanoyl-ACP + acyl carrier protein + Carbon dioxide | cytosol | 2.3.1.41 | HMPREF9567_RS05380 and HMPREF9567_RS05370 | -
3OAR7M8: 7-methyl-3-oxo-octanoyl-ACPNADP+ oxidoreductase | 7-methyl-3-oxo-octanoyl-ACP + proton + Nicotinamide adenine dinucleotide phosphate - reduced <-> 7-methyl-3-hydroxy-octanoyl-ACP + Nicotinamide adenine dinucleotide phosphate | cytosol | 1.1.1.100 | HMPREF9567_RS02255 or HMPREF9567_RS08970 or HMPREF9567_RS00425 | -
3HAD7M8: 7-methyl-3-hydroxy-octanoyl-ACP hydro-lyase | 7-methyl-3-hydroxy-octanoyl-ACP -> 7-methyl-trans-oct-2-enoyl-ACP + Water | cytosol | 4.2.1.59 | - | -
EAR7M8x: 7-methyl-trans-oct-2-enoyl-ACPNAD+ oxidoreductase (A-specific) | 7-methyl-trans-oct-2-enoyl-ACP + proton + Nicotinamide adenine dinucleotide - reduced -> 7-methyl-octanoyl-ACP + Nicotinamide adenine dinucleotide | cytosol | 1.3.1.9 | HMPREF9567_RS02250 | -
3OAS7M8: 7-methyl-octanoyl-ACPmalonyl-[acyl-carrier-protein] C-acyltransferase (decarboxylating) | 7-methyl-octanoyl-ACP + proton + Malonyl-[acyl-carrier protein] -> 9-methyl-3-oxo-decanoyl-ACP + acyl carrier protein + Carbon dioxide | cytosol | 2.3.1.41 | HMPREF9567_RS05370 and HMPREF9567_RS05380 | -
3OAR9M10: 9-methyl-3-oxo-decanoyl-ACPNADP+ oxidoreductase | 9-methyl-3-oxo-decanoyl-ACP + proton + Nicotinamide adenine dinucleotide phosphate - reduced <-> 9-methyl-3-hydroxy-decanoyl-ACP + Nicotinamide adenine dinucleotide phosphate | cytosol | 1.1.1.100 | HMPREF9567_RS08970 or HMPREF9567_RS00425 or HMPREF9567_RS02255 | -
3HAD9M10: 9-methyl-3-hydroxy-decanoyl-ACP hydro-lyase | 9-methyl-3-hydroxy-decanoyl-ACP -> 9-methyl-trans-dec-2-enoyl-ACP + Water | cytosol | 4.2.1.59 | - | -
EAR9M10x: 9-methyl-trans-dec-2-enoyl-ACPNAD+ oxidoreductase (A-specific) | 9-methyl-trans-dec-2-enoyl-ACP + proton + Nicotinamide adenine dinucleotide - reduced -> 9-methyl-decanoyl-ACP + Nicotinamide adenine dinucleotide | cytosol | 1.3.1.9 | HMPREF9567_RS02250 | -
3OAS9M10: 9-methyl-decanoyl-ACPmalonyl-[acyl-carrier-protein] C-acyltransferase (decarboxylating) | 9-methyl-decanoyl-ACP + proton + Malonyl-[acyl-carrier protein] -> 11-methyl-3-oxo-dodecanoyl-ACP + acyl carrier protein + Carbon dioxide | cytosol | 2.3.1.41 | HMPREF9567_RS05370 and HMPREF9567_RS05380 | -
3OAR11M12: 11-methyl-3-oxo-dodecanoyl-ACPNADP+ oxidoreductase | 11-methyl-3-oxo-dodecanoyl-ACP + proton + Nicotinamide adenine dinucleotide phosphate - reduced <-> 11-methyl-3-hydroxy-dodecanoyl-ACP + Nicotinamide adenine dinucleotide phosphate | cytosol | 1.1.1.100 | HMPREF9567_RS08970 or HMPREF9567_RS00425 or HMPREF9567_RS02255 | -
3HAD11M12: 11-methyl-3-hydroxy-dodecanoyl-ACP hydro-lyase | 11-methyl-3-hydroxy-dodecanoyl-ACP -> 11-methyl-trans-dodec-2-enoyl-ACP + Water | cytosol | 4.2.1.59 | - | -
EAR11M12x: 11-methyl-trans-dodec-2-enoyl-ACPNAD+ oxidoreductase (A-specific) | 11-methyl-trans-dodec-2-enoyl-ACP + proton + Nicotinamide adenine dinucleotide - reduced -> 11-methyl-dodecanoyl-ACP + Nicotinamide adenine dinucleotide | cytosol | 1.3.1.9 | HMPREF9567_RS02250 | -
3OAS11M12: 11-methyl-dodecanoyl-ACPmalonyl-[acyl-carrier-protein] C-acyltransferase (decarboxylating) | 11-methyl-dodecanoyl-ACP + proton + Malonyl-[acyl-carrier protein] -> 13-methyl-3-oxo-tetra-decanoyl-ACP + acyl carrier protein + Carbon dioxide | cytosol | 2.3.1.41 | HMPREF9567_RS05370 and HMPREF9567_RS05380 | -
3OAR13M14: 13-methyl-3-oxo-tetra-decanoyl-ACPNADP+ oxidoreductase | 13-methyl-3-oxo-tetra-decanoyl-ACP + proton + Nicotinamide adenine dinucleotide phosphate - reduced <-> 13-methyl-3-hydroxy-tetra-decanoyl-ACP + Nicotinamide adenine dinucleotide phosphate | cytosol | 1.1.1.100 | HMPREF9567_RS02255 or HMPREF9567_RS00425 or HMPREF9567_RS08970 | -
3HAD13M14: 13-methyl-3-hydroxy-tetra-decanoyl-ACP hydro-lyase | 13-methyl-3-hydroxy-tetra-decanoyl-ACP -> 13-methyl-trans-tetra-dec-2-enoyl-ACP + Water | cytosol | 4.2.1.59 | - | -
EAR13M14x: 13-methyl-trans-tetra-dec-2-enoyl-ACPNAD+ oxidoreductase (A-specific) | 13-methyl-trans-tetra-dec-2-enoyl-ACP + proton + Nicotinamide adenine dinucleotide - reduced -> 13-methyl-tetra-decanoyl-ACP + Nicotinamide adenine dinucleotide | cytosol | 1.3.1.9 | HMPREF9567_RS02250 | -
3OAS13M14: 13-methyl-tetra-decanoyl-ACPmalonyl-[acyl-carrier-protein] C-acyltransferase (decarboxylating) | 13-methyl-tetra-decanoyl-ACP + proton + Malonyl-[acyl-carrier protein] -> 15-methyl-3-oxo-hexa-decanoyl-ACP + acyl carrier protein + Carbon dioxide | cytosol | 2.3.1.41 | HMPREF9567_RS05380 and HMPREF9567_RS05370 | -
3OAR15M16: 15-methyl-3-oxo-hexa-decanoyl-ACPNADP+ oxidoreductase | 15-methyl-3-oxo-hexa-decanoyl-ACP + proton + Nicotinamide adenine dinucleotide phosphate - reduced <-> 15-methyl-3-hydroxy-hexa-decanoyl-ACP + Nicotinamide adenine dinucleotide phosphate | cytosol | 1.1.1.100 | HMPREF9567_RS08970 or HMPREF9567_RS00425 or HMPREF9567_RS02255 | -
3HAD15M16: 15-methyl-3-hydroxy-hexa-decanoyl-ACP hydro-lyase | 15-methyl-3-hydroxy-hexa-decanoyl-ACP -> 15-methyl-trans-hexa-dec-2-enoyl-ACP + Water | cytosol | 4.2.1.59 | - | -
EAR15M16x: 15-methyl-trans-hexa-dec-2-enoyl-ACPNAD+ oxidoreductase (A-specific) | 15-methyl-trans-hexa-dec-2-enoyl-ACP + proton + Nicotinamide adenine dinucleotide - reduced -> 15-methyl-hexa-decanoyl-ACP + Nicotinamide adenine dinucleotide | cytosol | 1.3.1.9 | HMPREF9567_RS02250 | -
3OAS4M3O6: 4-methyl-3-oxo-hexanoyl-ACPmalonyl-[acyl-carrier-protein] C-acyltransferase (decarboxylating) | 2-methylbutanoyl-ACP,2-methylbutyryl-ACP + proton + Malonyl-[acyl-carrier protein] -> 4-methyl-3-oxo-hexanoyl-ACP + acyl carrier protein + Carbon dioxide | cytosol | 2.3.1.41 | HMPREF9567_RS05380 and HMPREF9567_RS05370 | -
3OAR4M6: 4-methyl-3-oxo-hexanoyl-ACPNADP+ oxidoreductase | 4-methyl-3-oxo-hexanoyl-ACP + proton + Nicotinamide adenine dinucleotide phosphate - reduced <-> 4-methyl-3-hydroxy-hexanoyl-ACP + Nicotinamide adenine dinucleotide phosphate | cytosol | 1.1.1.100 | HMPREF9567_RS08970 or HMPREF9567_RS00425 or HMPREF9567_RS02255 | -
3HAD4M6: 4-methyl-3-hydroxy-hexanoyl-ACP hydro-lyase | 4-methyl-3-hydroxy-hexanoyl-ACP -> 4-methyl-trans-hex-2-enoyl-ACP + Water | cytosol | 4.2.1.59 | - | -
EAR4M6x: 4-methyl-trans-hex-2-enoyl-ACPNAD+ oxidoreductase (A-specific) | 4-methyl-trans-hex-2-enoyl-ACP + proton + Nicotinamide adenine dinucleotide - reduced -> 4-methyl-hexanoyl-ACP + Nicotinamide adenine dinucleotide | cytosol | 1.3.1.9 | HMPREF9567_RS02250 | -
3OAS4M6: 4-methyl-hexanoyl-ACPmalonyl-[acyl-carrier-protein] C-acyltransferase (decarboxylating) | 4-methyl-hexanoyl-ACP + proton + Malonyl-[acyl-carrier protein] -> 6-methyl-3-oxo-octanoyl-ACP + acyl carrier protein + Carbon dioxide | cytosol | 2.3.1.41 | HMPREF9567_RS05370 and HMPREF9567_RS05380 | -
3OAR6M8: 6-methyl-3-oxo-octanoyl-ACPNADP+ oxidoreductase | 6-methyl-3-oxo-octanoyl-ACP + proton + Nicotinamide adenine dinucleotide phosphate - reduced <-> 6-methyl-3-hydroxy-octanoyl-ACP + Nicotinamide adenine dinucleotide phosphate | cytosol | 1.1.1.100 | HMPREF9567_RS00425 or HMPREF9567_RS08970 or HMPREF9567_RS02255 | -
3HAD6M8: 6-methyl-3-hydroxy-octanoyl-ACP hydro-lyase | 6-methyl-3-hydroxy-octanoyl-ACP -> 6-methyl-trans-oct-2-enoyl-ACP + Water | cytosol | 4.2.1.59 | - | -
EAR6M8x: 6-methyl-trans-oct-2-enoyl-ACPNAD+ oxidoreductase (A-specific) | 6-methyl-trans-oct-2-enoyl-ACP + proton + Nicotinamide adenine dinucleotide - reduced -> 6-methyl-octanoyl-ACP + Nicotinamide adenine dinucleotide | cytosol | 1.3.1.9 | HMPREF9567_RS02250 | -
3OAS6M8: 6-methyl-octanoyl-ACPmalonyl-[acyl-carrier-protein] C-acyltransferase (decarboxylating) | 6-methyl-octanoyl-ACP + proton + Malonyl-[acyl-carrier protein] -> 8-methyl-3-oxo-decanoyl-ACP + acyl carrier protein + Carbon dioxide | cytosol | 2.3.1.41 | HMPREF9567_RS05370 and HMPREF9567_RS05380 | -
3OAR8M10: 8-methyl-3-oxo-decanoyl-ACPNADP+ oxidoreductase | 8-methyl-3-oxo-decanoyl-ACP + proton + Nicotinamide adenine dinucleotide phosphate - reduced <-> 8-methyl-3-hydroxy-decanoyl-ACP + Nicotinamide adenine dinucleotide phosphate | cytosol | 1.1.1.100 | HMPREF9567_RS00425 or HMPREF9567_RS08970 or HMPREF9567_RS02255 | -
3HAD8M10: 8-methyl-3-hydroxy-decanoyl-ACP hydro-lyase | 8-methyl-3-hydroxy-decanoyl-ACP -> 8-methyl-trans-dec-2-enoyl-ACP + Water | cytosol | 4.2.1.59 | - | -
EAR8M10x: 8-methyl-trans-dec-2-enoyl-ACPNAD+ oxidoreductase (A-specific) | 8-methyl-trans-dec-2-enoyl-ACP + proton + Nicotinamide adenine dinucleotide - reduced -> 8-methyl-decanoyl-ACP + Nicotinamide adenine dinucleotide | cytosol | 1.3.1.9 | HMPREF9567_RS02250 | -
3OAS8M10: 8-methyl-decanoyl-ACPmalonyl-[acyl-carrier-protein] C-acyltransferase (decarboxylating) | 8-methyl-decanoyl-ACP + proton + Malonyl-[acyl-carrier protein] -> 10-methyl-3-oxo-dodecanoyl-ACP + acyl carrier protein + Carbon dioxide | cytosol | 2.3.1.41 | HMPREF9567_RS05370 and HMPREF9567_RS05380 | -
3OAR10M12: 10-methyl-3-oxo-dodecanoyl-ACPNADP+ oxidoreductase | 10-methyl-3-oxo-dodecanoyl-ACP + proton + Nicotinamide adenine dinucleotide phosphate - reduced <-> 10-methyl-3-hydroxy-dodecanoyl-ACP + Nicotinamide adenine dinucleotide phosphate | cytosol | 1.1.1.100 | HMPREF9567_RS08970 or HMPREF9567_RS00425 or HMPREF9567_RS02255 | -
3HAD10M12: 10-methyl-3-hydroxy-dodecanoyl-ACP hydro-lyase | 10-methyl-3-hydroxy-dodecanoyl-ACP -> 10-methyl-trans-dodec-2-enoyl-ACP + Water | cytosol | 4.2.1.59 | - | -
EAR10M12x: 10-methyl-trans-dodec-2-enoyl-ACPNAD+ oxidoreductase (A-specific) | 10-methyl-trans-dodec-2-enoyl-ACP + proton + Nicotinamide adenine dinucleotide - reduced -> 10-methyl-dodecanoyl-ACP + Nicotinamide adenine dinucleotide | cytosol | 1.3.1.9 | HMPREF9567_RS02250 | -
3OAS10M12: 10-methyl-dodecanoyl-ACPmalonyl-[acyl-carrier-protein] C-acyltransferase (decarboxylating) | 10-methyl-dodecanoyl-ACP + proton + Malonyl-[acyl-carrier protein] -> 12-methyl-3-oxo-tetra-decanoyl-ACP + acyl carrier protein + Carbon dioxide | cytosol | 2.3.1.41 | HMPREF9567_RS05370 and HMPREF9567_RS05380 | -
3OAR12M14: 12-methyl-3-oxo-tetra-decanoyl-ACPNADP+ oxidoreductase | 12-methyl-3-oxo-tetra-decanoyl-ACP + proton + Nicotinamide adenine dinucleotide phosphate - reduced <-> 12-methyl-3-hydroxy-tetra-decanoyl-ACP + Nicotinamide adenine dinucleotide phosphate | cytosol | 1.1.1.100 | HMPREF9567_RS00425 or HMPREF9567_RS08970 or HMPREF9567_RS02255 | -
3HAD12M14: 12-methyl-3-hydroxy-tetra-decanoyl-ACP hydro-lyase | 12-methyl-3-hydroxy-tetra-decanoyl-ACP -> 12-methyl-trans-tetra-dec-2-enoyl-ACP + Water | cytosol | 4.2.1.59 | - | -
EAR12M14x: 12-methyl-trans-tetra-dec-2-enoyl-ACPNAD+ oxidoreductase (A-specific) | 12-methyl-trans-tetra-dec-2-enoyl-ACP + proton + Nicotinamide adenine dinucleotide - reduced -> 12-methyl-tetra-decanoyl-ACP + Nicotinamide adenine dinucleotide | cytosol | 1.3.1.9 | HMPREF9567_RS02250 | -
3OAS12M14: 12-methyl-tetra-decanoyl-ACPmalonyl-[acyl-carrier-protein] C-acyltransferase (decarboxylating) | 12-methyl-tetra-decanoyl-ACP + proton + Malonyl-[acyl-carrier protein] -> 14-methyl-3-oxo-hexa-decanoyl-ACP + acyl carrier protein + Carbon dioxide | cytosol | 2.3.1.41 | HMPREF9567_RS05370 and HMPREF9567_RS05380 | -
3OAR14M16: 14-methyl-3-oxo-hexa-decanoyl-ACPNADP+ oxidoreductase | 14-methyl-3-oxo-hexa-decanoyl-ACP + proton + Nicotinamide adenine dinucleotide phosphate - reduced <-> 14-methyl-3-hydroxy-hexa-decanoyl-ACP + Nicotinamide adenine dinucleotide phosphate | cytosol | 1.1.1.100 | HMPREF9567_RS00425 or HMPREF9567_RS08970 or HMPREF9567_RS02255 | -
3HAD14M16: 14-methyl-3-hydroxy-hexa-decanoyl-ACP hydro-lyase | 14-methyl-3-hydroxy-hexa-decanoyl-ACP -> 14-methyl-trans-hexa-dec-2-enoyl-ACP + Water | cytosol | 4.2.1.59 | - | -
EAR14M16x: 14-methyl-trans-hexa-dec-2-enoyl-ACPNAD+ oxidoreductase (A-specific) | 14-methyl-trans-hexa-dec-2-enoyl-ACP + proton + Nicotinamide adenine dinucleotide - reduced -> 14-methyl-hexa-decanoyl-ACP + Nicotinamide adenine dinucleotide | cytosol | 1.3.1.9 | HMPREF9567_RS02250 | -
EAR10M11x: 10-methyl-trans-undec-2-enoyl-ACPNAD+ oxidoreductase (A-specific) | 10-methyl-trans-undec-2-enoyl-ACP + proton + Nicotinamide adenine dinucleotide - reduced -> 10-methyl-undecanoyl-ACP + Nicotinamide adenine dinucleotide | cytosol | 1.3.1.9 | HMPREF9567_RS02250 | -
3OAS10M11: 10-methyl-undecanoyl-ACPmalonyl-[acyl-carrier-protein] C-acyltransferase (decarboxylating) | 10-methyl-undecanoyl-ACP + proton + Malonyl-[acyl-carrier protein] -> 12-methyl-3-oxo-tridecanoyl-ACP + acyl carrier protein + Carbon dioxide | cytosol | 2.3.1.41 | HMPREF9567_RS05370 and HMPREF9567_RS05380 | -
3OAR12M13: 12-methyl-3-oxo-tridecanoyl-ACPNADP+ oxidoreductase | 12-methyl-3-oxo-tridecanoyl-ACP + proton + Nicotinamide adenine dinucleotide phosphate - reduced <-> 12-methyl-3-hydroxy-tridecanoyl-ACP + Nicotinamide adenine dinucleotide phosphate | cytosol | 1.1.1.100 | HMPREF9567_RS02255 or HMPREF9567_RS00425 or HMPREF9567_RS08970 | -
EAR12M13x: 12-methyl-trans-tridec-2-enoyl-ACPNAD+ oxidoreductase (A-specific) | 12-methyl-trans-tridec-2-enoyl-ACP + proton + Nicotinamide adenine dinucleotide - reduced -> 12-methyl-tridecanoyl-ACP + Nicotinamide adenine dinucleotide | cytosol | 1.3.1.9 | HMPREF9567_RS02250 | -
3OAS12M13: 12-methyl-tridecanoyl-ACPmalonyl-[acyl-carrier-protein] C-acyltransferase (decarboxylating) | 12-methyl-tridecanoyl-ACP + proton + Malonyl-[acyl-carrier protein] -> 14-methyl-3-oxo-pentadecanoyl-ACP + acyl carrier protein + Carbon dioxide | cytosol | 2.3.1.41 | HMPREF9567_RS05370 and HMPREF9567_RS05380 | -
3OAR14M15: 14-methyl-3-oxo-pentadecanoyl-ACPNADP+ oxidoreductase | 14-methyl-3-oxo-pentadecanoyl-ACP + proton + Nicotinamide adenine dinucleotide phosphate - reduced <-> 14-methyl-3-hydroxy-pentadecanoyl-ACP + Nicotinamide adenine dinucleotide phosphate | cytosol | 1.1.1.100 | HMPREF9567_RS02255 or HMPREF9567_RS00425 or HMPREF9567_RS08970 | -
EAR14M15x: 14-methyl-trans-pentadec-2-enoyl-ACPNAD+ oxidoreductase (A-specific) | 14-methyl-trans-pentadec-2-enoyl-ACP + proton + Nicotinamide adenine dinucleotide - reduced -> 14-methyl-pentadecanoyl-ACP + Nicotinamide adenine dinucleotide | cytosol | 1.3.1.9 | HMPREF9567_RS02250 | -
EAR4M5x: 4-methyl-trans-pent-2-enoyl-ACPNAD+ oxidoreductase (A-specific) | 4-methyl-trans-pent-2-enoyl-ACP + proton + Nicotinamide adenine dinucleotide - reduced -> 4-methyl-pentanoyl-ACP + Nicotinamide adenine dinucleotide | cytosol | 1.3.1.9 | HMPREF9567_RS02250 | -
3OAS4M5: 4-methyl-pentanoyl-ACPmalonyl-[acyl-carrier-protein] C-acyltransferase (decarboxylating) | 4-methyl-pentanoyl-ACP + proton + Malonyl-[acyl-carrier protein] -> 6-methyl-3-oxo-heptanoyl-ACP + acyl carrier protein + Carbon dioxide | cytosol | 2.3.1.41 | HMPREF9567_RS05380 and HMPREF9567_RS05370 | -
3OAR6M7: 6-methyl-3-oxo-heptanoyl-ACPNADP+ oxidoreductase | 6-methyl-3-oxo-heptanoyl-ACP + proton + Nicotinamide adenine dinucleotide phosphate - reduced <-> 6-methyl-3-hydroxy-heptanoyl-ACP + Nicotinamide adenine dinucleotide phosphate | cytosol | 1.1.1.100 | HMPREF9567_RS00425 or HMPREF9567_RS08970 or HMPREF9567_RS02255 | -
EAR6M7x: 6-methyl-trans-hept-2-enoyl-ACPNAD+ oxidoreductase (A-specific) | 6-methyl-trans-hept-2-enoyl-ACP + proton + Nicotinamide adenine dinucleotide - reduced -> 6-methyl-heptanoyl-ACP + Nicotinamide adenine dinucleotide | cytosol | 1.3.1.9 | HMPREF9567_RS02250 | -
3OAS6M7: 6-methyl-heptanoyl-ACPmalonyl-[acyl-carrier-protein] C-acyltransferase (decarboxylating) | 6-methyl-heptanoyl-ACP + proton + Malonyl-[acyl-carrier protein] -> 8-methyl-3-oxo-nonanoyl-ACP + acyl carrier protein + Carbon dioxide | cytosol | 2.3.1.41 | HMPREF9567_RS05380 and HMPREF9567_RS05370 | -
3OAR8M9: 8-methyl-3-oxo-nonanoyl-ACPNADP+ oxidoreductase | 8-methyl-3-oxo-nonanoyl-ACP + proton + Nicotinamide adenine dinucleotide phosphate - reduced <-> 8-methyl-3-hydroxy-nonanoyl-ACP + Nicotinamide adenine dinucleotide phosphate | cytosol | 1.1.1.100 | HMPREF9567_RS02255 or HMPREF9567_RS00425 or HMPREF9567_RS08970 | -
EAR8M9x: 8-methyl-trans-non-2-enoyl-ACPNAD+ oxidoreductase (A-specific) | 8-methyl-trans-non-2-enoyl-ACP + proton + Nicotinamide adenine dinucleotide - reduced -> 8-methyl-nonanoyl-ACP + Nicotinamide adenine dinucleotide | cytosol | 1.3.1.9 | HMPREF9567_RS02250 | -
3OAS8M9: 8-methyl-nonanoyl-ACPmalonyl-[acyl-carrier-protein] C-acyltransferase (decarboxylating) | 8-methyl-nonanoyl-ACP + proton + Malonyl-[acyl-carrier protein] -> 10-methyl-3-oxo-undecanoyl-ACP + acyl carrier protein + Carbon dioxide | cytosol | 2.3.1.41 | HMPREF9567_RS05380 and HMPREF9567_RS05370 | -
3OAR10M11: 10-methyl-3-oxo-undecanoyl-ACPNADP+ oxidoreductase | 10-methyl-3-oxo-undecanoyl-ACP + proton + Nicotinamide adenine dinucleotide phosphate - reduced <-> 10-methyl-3-hydroxy-undecanoyl-ACP + Nicotinamide adenine dinucleotide phosphate | cytosol | 1.1.1.100 | HMPREF9567_RS02255 or HMPREF9567_RS00425 or HMPREF9567_RS08970 | -
ECOAH1: 3-hydroxyacyl-CoA dehydratase (3-hydroxybutanoyl-CoA) | (S)-3-hydroxybutanoyl-CoA(4-) <-> crotonoyl-CoA(4-) + Water | cytosol | 4.2.1.17 | WP_002515985.1 | -
ECOAH12: 3-hydroxyacyl-CoA dehydratase (3-hydroxyisobutyryl-CoA) | 2-Methylprop-2-enoyl-CoA + Water -> (S)-3-Hydroxyisobutyryl-CoA | cytosol | 4.2.1.17 | WP_002515985.1 | -
ECOAH3: 3-hydroxyacyl-CoA dehydratase (3-hydroxyoctanoyl-CoA) | (S)-3-Hydroxyoctanoyl-CoA <-> Water + trans-Oct-2-enoyl-CoA | cytosol | 4.2.1.17 | WP_002515985.1 | -
ECOAH4: 3-hydroxyacyl-CoA dehydratase (3-hydroxydecanoyl-CoA) | (S)-3-Hydroxydecanoyl-CoA <-> trans-Dec-2-enoyl-CoA + Water | cytosol | 4.2.1.17 | WP_002515985.1 | -
ECOAH5: 3-hydroxyacyl-CoA dehydratase (3-hydroxydodecanoyl-CoA) | (S)-3-Hydroxydodecanoyl-CoA <-> trans-Dodec-2-enoyl-CoA + Water | cytosol | 4.2.1.17 | WP_002515985.1 | -
ECOAH6: 3-hydroxyacyl-CoA dehydratase (3-hydroxytetradecanoyl-CoA) | (S)-3-Hydroxytetradecanoyl-CoA <-> Water + trans-Tetradec-2-enoyl-CoA | cytosol | 4.2.1.17 | WP_002515985.1 | -
ECOAH7: 3-hydroxyacyl-CoA dehydratase (3-hydroxyhexadecanoyl-CoA) | (S)-3-Hydroxyhexadecanoyl-CoA <-> Water + trans-Hexadec-2-enoyl-CoA | cytosol | 4.2.1.17 | WP_002515985.1 | -
ECOAH9: 2-Methylprop-2-enoyl-CoA (2-Methylbut-2-enoyl-CoA) | 2-methylcrotonoyl-CoA(4-) + Water <-> (2S,3S)-3-hydroxy-2-methylbutanoyl-CoA(4-) | cytosol | 4.2.1.17 | WP_002515985.1 | -
FACOAL140i: Fatty-Acid- Coenzyme A Ligase (Tetradecanoate) | ATP + Coenzyme A + tetradecanoate (n-C14:0) -> AMP + Diphosphate + Tetradecanoyl-CoA (n-C14:0CoA) | cytosol | 6.2.1.3 | HMPREF9567_RS00845 or HMPREF9567_RS02585 or HMPREF9567_RS07740 | -
FACOAL160i: C160 Fatty Acid Activation | ATP + Coenzyme A + Hexadecanoate (n-C16:0) -> AMP + Palmitoyl-CoA (n-C16:0CoA) + Diphosphate | cytosol | 6.2.1.3 | HMPREF9567_RS07740 or HMPREF9567_RS00845 or HMPREF9567_RS02585 | -
FACOAL161: Fatty-Acid- Coenzyme A Ligase (Hexadecenoate) | ATP + Coenzyme A + Hexadecenoate (n-C16:1) <-> AMP + Hexadecenoyl-CoA (n-C16:1CoA) + Diphosphate | cytosol | - | HMPREF9567_RS00845 or HMPREF9567_RS02585 or HMPREF9567_RS07740 | -
FACOAL180i: C180 Fatty Acid Activation | ATP + Coenzyme A + octadecanoate (n-C18:0) -> AMP + Diphosphate + Stearoyl-CoA (n-C18:0CoA) | cytosol | 6.2.1.3 | HMPREF9567_RS07740 or HMPREF9567_RS00845 or HMPREF9567_RS02585 | -
FACOAL181i: C181 Fatty Acid Activation | ATP + Coenzyme A + octadecenoate (n-C18:1) -> AMP + Octadecenoyl-CoA (n-C18:1CoA) + Diphosphate | cytosol | 6.2.1.3 | HMPREF9567_RS00845 or HMPREF9567_RS02585 or HMPREF9567_RS07740 | -
FACOALAI15: fatty-acid--CoA ligase (ANTEISO15) | ATP + Coenzyme A + Fatty acid (Anteiso-C15:0) <-> fa4coa,Anteiso-C15:0 CoA Anteisopentadecanoyl-CoA + AMP + Diphosphate | cytosol | 6.2.1.3 | HMPREF9567_RS07740 or HMPREF9567_RS02585 or HMPREF9567_RS00845 | -
FACOALAI17: fatty-acid--CoA ligase (ANTEISO17) | ATP + Coenzyme A + Fatty acid (Anteiso-C17:0) <-> fa12coa,Anteiso-C17:0 CoA Anteisoheptadecanoyl-CoA + AMP + Diphosphate | cytosol | 6.2.1.3 | HMPREF9567_RS00845 or HMPREF9567_RS02585 or HMPREF9567_RS07740 | -
FACOALI14: fatty-acid--CoA ligase (ISO14) | ATP + Coenzyme A + Fatty acid (Iso-C14:0) <-> AMP + fa1coa,Iso-C14:0 CoA Isotetradecanoyl-CoA + Diphosphate | cytosol | 6.2.1.3 | HMPREF9567_RS07740 or HMPREF9567_RS02585 or HMPREF9567_RS00845 | -
FACOALI15: fatty-acid--CoA ligase (ISO15) | ATP + Coenzyme A + Fatty acid (Iso-C15:0) <-> AMP + fa3coa,Iso-C15:0 CoA Isopentadecanoyl-CoA + Diphosphate | cytosol | 6.2.1.3 | HMPREF9567_RS07740 or HMPREF9567_RS00845 or HMPREF9567_RS02585 | -
FACOALI16: fatty-acid--CoA ligase (ISO16) | ATP + Coenzyme A + Fatty acid (iso-C16:0) <-> AMP + fa6coa,Iso-C16:0 CoA Isohexadecanoyl-CoA + Diphosphate | cytosol | 6.2.1.3 | HMPREF9567_RS00845 or HMPREF9567_RS02585 or HMPREF9567_RS07740 | -
FACOALI17: fatty-acid--CoA ligase (ISO17) | ATP + Coenzyme A + Fatty acid (Iso-C17:0) <-> AMP + fa11coa, Iso-C17:0 CoA Isoheptadecanoyl-CoA + Diphosphate | cytosol | 6.2.1.3 | HMPREF9567_RS07740 or HMPREF9567_RS02585 or HMPREF9567_RS00845 | -
KAS14: beta-ketoacyl-ACP synthase | Acetyl-ACP + proton + Malonyl-[acyl-carrier protein] -> acyl carrier protein + Acetoacetyl-ACP + Carbon dioxide | cytosol | 2.3.1.41 | HMPREF9567_RS05380 and HMPREF9567_RS05370 | -
3OAR40: 3-oxoacyl-[acyl-carrier-protein] reductase (n-C4:0) | Acetoacetyl-ACP + proton + Nicotinamide adenine dinucleotide phosphate - reduced <-> (3R)-3-Hydroxyacyl-[acyl-carrier protein] + Nicotinamide adenine dinucleotide phosphate | cytosol | 1.1.1.100 | HMPREF9567_RS02255 or HMPREF9567_RS00425 or HMPREF9567_RS08970 | -
3HAD40: 3-hydroxyacyl-[acyl-carrier-protein] dehydratase (n-C4:0) | (3R)-3-Hydroxyacyl-[acyl-carrier protein] -> But-2-enoyl-[acyl-carrier protein] + Water | cytosol | 4.2.1.59 | - | -
EAR40x: enoyl-[acyl-carrier-protein] reductase (NADH) (n-C4:0) | But-2-enoyl-[acyl-carrier protein] + proton + Nicotinamide adenine dinucleotide - reduced -> Butyryl-ACP (n-C4:0ACP) + Nicotinamide adenine dinucleotide | cytosol | 1.3.1.9 | HMPREF9567_RS02250 | -
3OAS60: 3-oxoacyl-[acyl-carrier-protein] synthase (n-C6:0) | Butyryl-ACP (n-C4:0ACP) + proton + Malonyl-[acyl-carrier protein] -> 3-Oxohexanoyl-[acyl-carrier protein] + acyl carrier protein + Carbon dioxide | cytosol | 2.3.1.41 | HMPREF9567_RS05370 and HMPREF9567_RS05380 | -
3OAR60: 3-oxoacyl-[acyl-carrier-protein] reductase (n-C6:0) | 3-Oxohexanoyl-[acyl-carrier protein] + proton + Nicotinamide adenine dinucleotide phosphate - reduced <-> (R)-3-Hydroxyhexanoyl-[acyl-carrier protein] + Nicotinamide adenine dinucleotide phosphate | cytosol | 1.1.1.100 | HMPREF9567_RS08970 or HMPREF9567_RS00425 or HMPREF9567_RS02255 | -
3HAD60: 3-hydroxyacyl-[acyl-carrier-protein] dehydratase (n-C6:0) | (R)-3-Hydroxyhexanoyl-[acyl-carrier protein] -> Water + trans-Hex-2-enoyl-[acyl-carrier protein] | cytosol | 4.2.1.59 | - | -
EAR60x: enoyl-[acyl-carrier-protein] reductase (NADH) (n-C6:0) | proton + Nicotinamide adenine dinucleotide - reduced + trans-Hex-2-enoyl-[acyl-carrier protein] -> Hexanoyl-ACP (n-C6:0ACP) + Nicotinamide adenine dinucleotide | cytosol | 1.3.1.9 | HMPREF9567_RS02250 | -
3OAS80: 3-oxoacyl-[acyl-carrier-protein] synthase (n-C8:0) | proton + Hexanoyl-ACP (n-C6:0ACP) + Malonyl-[acyl-carrier protein] -> 3-Oxooctanoyl-[acyl-carrier protein] + acyl carrier protein + Carbon dioxide | cytosol | 2.3.1.41 | HMPREF9567_RS05370 and HMPREF9567_RS05380 | -
3OAR80: 3-oxoacyl-[acyl-carrier-protein] reductase (n-C8:0) | 3-Oxooctanoyl-[acyl-carrier protein] + proton + Nicotinamide adenine dinucleotide phosphate - reduced <-> (R)-3-Hydroxyoctanoyl-[acyl-carrier protein] + Nicotinamide adenine dinucleotide phosphate | cytosol | 1.1.1.100 | HMPREF9567_RS02255 or HMPREF9567_RS08970 or HMPREF9567_RS00425 | -
3HAD80: 3-hydroxyacyl-[acyl-carrier-protein] dehydratase (n-C8:0) | (R)-3-Hydroxyoctanoyl-[acyl-carrier protein] -> Water + trans-Oct-2-enoyl-[acyl-carrier protein] | cytosol | 4.2.1.59 | - | -
EAR80x: enoyl-[acyl-carrier-protein] reductase (NADH) (n-C8:0) | proton + Nicotinamide adenine dinucleotide - reduced + trans-Oct-2-enoyl-[acyl-carrier protein] -> Nicotinamide adenine dinucleotide + Octanoyl-ACP (n-C8:0ACP) | cytosol | 1.3.1.9 | HMPREF9567_RS02250 | -
3OAS100: 3-oxoacyl-[acyl-carrier-protein] synthase (n-C10:0) | proton + Malonyl-[acyl-carrier protein] + Octanoyl-ACP (n-C8:0ACP) -> 3-Oxodecanoyl-[acyl-carrier protein] + acyl carrier protein + Carbon dioxide | cytosol | 2.3.1.41 | HMPREF9567_RS05370 and HMPREF9567_RS05380 | -
3OAR100: 3-oxoacyl-[acyl-carrier-protein] reductase (n-C10:0) | 3-Oxodecanoyl-[acyl-carrier protein] + proton + Nicotinamide adenine dinucleotide phosphate - reduced <-> (R)-3-Hydroxydecanoyl-[acyl-carrier protein] + Nicotinamide adenine dinucleotide phosphate | cytosol | 1.1.1.100 | HMPREF9567_RS02255 or HMPREF9567_RS08970 or HMPREF9567_RS00425 | -
3HAD100: 3-hydroxyacyl-[acyl-carrier-protein] dehydratase (n-C10:0) | (R)-3-Hydroxydecanoyl-[acyl-carrier protein] -> Water + trans-Dec-2-enoyl-[acyl-carrier protein] | cytosol | 4.2.1.59 | - | -
EAR100x: enoyl-[acyl-carrier-protein] reductase (NADH) (n-C10:0) | proton + Nicotinamide adenine dinucleotide - reduced + trans-Dec-2-enoyl-[acyl-carrier protein] -> Decanoyl-ACP (n-C10:0ACP) + Nicotinamide adenine dinucleotide | cytosol | 1.3.1.9 | HMPREF9567_RS02250 | -
3OAS120: 3-oxoacyl-[acyl-carrier-protein] synthase (n-C12:0) | Decanoyl-ACP (n-C10:0ACP) + proton + Malonyl-[acyl-carrier protein] -> 3-Oxododecanoyl-[acyl-carrier protein] + acyl carrier protein + Carbon dioxide | cytosol | 2.3.1.41 | HMPREF9567_RS05380 and HMPREF9567_RS05370 | -
3OAR120: 3-oxoacyl-[acyl-carrier-protein] reductase (n-C12:0) | 3-Oxododecanoyl-[acyl-carrier protein] + proton + Nicotinamide adenine dinucleotide phosphate - reduced <-> (R)-3-Hydroxydodecanoyl-[acyl-carrier protein] + Nicotinamide adenine dinucleotide phosphate | cytosol | 1.1.1.100 | HMPREF9567_RS08970 or HMPREF9567_RS00425 or HMPREF9567_RS02255 | -
3HAD120: 3-hydroxyacyl-[acyl-carrier-protein] dehydratase (n-C12:0) | (R)-3-Hydroxydodecanoyl-[acyl-carrier protein] -> Water + trans-Dodec-2-enoyl-[acyl-carrier protein] | cytosol | 4.2.1.59 | - | -
EAR120x: enoyl-[acyl-carrier-protein] reductase (NADH) (n-C12:0) | proton + Nicotinamide adenine dinucleotide - reduced + trans-Dodec-2-enoyl-[acyl-carrier protein] -> Dodecanoyl-ACP (n-C12:0ACP) + Nicotinamide adenine dinucleotide | cytosol | 1.3.1.9 | HMPREF9567_RS02250 | -
3OAS140: 3-oxoacyl-[acyl-carrier-protein] synthase (n-C14:0) | Dodecanoyl-ACP (n-C12:0ACP) + proton + Malonyl-[acyl-carrier protein] -> 3-Oxotetradecanoyl-[acyl-carrier protein] + acyl carrier protein + Carbon dioxide | cytosol | 2.3.1.41 | HMPREF9567_RS05380 and HMPREF9567_RS05370 | -
3OAR140: 3-oxoacyl-[acyl-carrier-protein] reductase (n-C14:0) | 3-Oxotetradecanoyl-[acyl-carrier protein] + proton + Nicotinamide adenine dinucleotide phosphate - reduced <-> (R)-3-Hydroxytetradecanoyl-[acyl-carrier protein] + Nicotinamide adenine dinucleotide phosphate | cytosol | 1.1.1.100 | HMPREF9567_RS08970 or HMPREF9567_RS00425 or HMPREF9567_RS02255 | -
3HAD140: 3-hydroxyacyl-[acyl-carrier-protein] dehydratase (n-C14:0) | (R)-3-Hydroxytetradecanoyl-[acyl-carrier protein] -> Water + trans-Tetradec-2-enoyl-[acyl-carrier protein] | cytosol | 4.2.1.59 | - | -
EAR140x: enoyl-[acyl-carrier-protein] reductase (NADH) (n-C14:0) | proton + Nicotinamide adenine dinucleotide - reduced + trans-Tetradec-2-enoyl-[acyl-carrier protein] -> Myristoyl-ACP (n-C14:0ACP) + Nicotinamide adenine dinucleotide | cytosol | 1.3.1.9 | HMPREF9567_RS02250 | -
3OAS160: 3-oxoacyl-[acyl-carrier-protein] synthase (n-C16:0) | proton + Malonyl-[acyl-carrier protein] + Myristoyl-ACP (n-C14:0ACP) -> 3-Oxohexadecanoyl-[acyl-carrier protein] + acyl carrier protein + Carbon dioxide | cytosol | 2.3.1.41 | HMPREF9567_RS05370 and HMPREF9567_RS05380 | -
3OAR160: 3-oxoacyl-[acyl-carrier-protein] reductase (n-C16:0) | 3-Oxohexadecanoyl-[acyl-carrier protein] + proton + Nicotinamide adenine dinucleotide phosphate - reduced <-> R-3-hydroxypalmitoyl-[acyl-carrier protein] + Nicotinamide adenine dinucleotide phosphate | cytosol | 1.1.1.100 | HMPREF9567_RS00425 or HMPREF9567_RS08970 or HMPREF9567_RS02255 | -
3HAD160: 3-hydroxyacyl-[acyl-carrier-protein] dehydratase (n-C16:0) | R-3-hydroxypalmitoyl-[acyl-carrier protein] -> Water + trans-Hexadec-2-enoyl-[acyl-carrier protein] | cytosol | 4.2.1.59 | - | -
EAR160x: enoyl-[acyl-carrier-protein] reductase (NADH) (n-C16:0) | proton + Nicotinamide adenine dinucleotide - reduced + trans-Hexadec-2-enoyl-[acyl-carrier protein] -> Nicotinamide adenine dinucleotide + Palmitoyl-ACP (n-C16:0ACP) | cytosol | 1.3.1.9 | HMPREF9567_RS02250 | -
3OAS180: 3-oxoacyl-[acyl-carrier-protein] synthase (n-C18:0) | proton + Malonyl-[acyl-carrier protein] + Palmitoyl-ACP (n-C16:0ACP) -> 3-Oxooctadecanoyl-[acyl-carrier protein] + acyl carrier protein + Carbon dioxide | cytosol | 2.3.1.41 | HMPREF9567_RS05380 and HMPREF9567_RS05370 | -
3OAR180: 3-oxoacyl-[acyl-carrier-protein] reductase (n-C18:0) | 3-Oxooctadecanoyl-[acyl-carrier protein] + proton + Nicotinamide adenine dinucleotide phosphate - reduced <-> (R)-3-Hydroxyoctadecanoyl-[acyl-carrier protein] + Nicotinamide adenine dinucleotide phosphate | cytosol | 1.1.1.100 | HMPREF9567_RS02255 or HMPREF9567_RS08970 or HMPREF9567_RS00425 | -
3HAD180: 3-hydroxyacyl-[acyl-carrier-protein] dehydratase (n-C18:0) | (R)-3-Hydroxyoctadecanoyl-[acyl-carrier protein] -> Water + trans-octadec-2-enoyl-[acyl-carrier protein] | cytosol | 4.2.1.59 | - | -
EAR180x: enoyl-[acyl-carrier-protein] reductase (NADH) (n-C18:0) | proton + Nicotinamide adenine dinucleotide - reduced + trans-octadec-2-enoyl-[acyl-carrier protein] -> Nicotinamide adenine dinucleotide + Octadecanoyl-ACP (n-C18:0ACP) | cytosol | 1.3.1.9 | HMPREF9567_RS02250 | -